# Sulfur cycle - Rossellomorea aquimaris
KEGG pathway raz01320
Organism: Rossellomorea aquimaris (Prokaryotes > Bacteria > Bacilli > Rossellomorea)
The steps and any description are KEGG's general ones. This genome's genes are matched to them by orthology.
Class: Pathway map

[Assimilatory sulfate reduction, sulfate => H2S (module M00176, partly present)]
Step 1: Sulfate => Adenylyl sulfate. ATP + Sulfate <=> Diphosphate + Adenylyl sulfate (R00529, EC 2.7.7.4). Catalysed by sulfate adenylyltransferase: sat (U9J35_10370), sat (U9J35_12300).
Step 2: Adenylyl sulfate => 3'-Phosphoadenylyl sulfate. ATP + Adenylyl sulfate <=> ADP + 3'-Phosphoadenylyl sulfate (R00509, EC 2.7.1.25). Catalysed by adenylylsulfate kinase: cysC (U9J35_10360), cysC (U9J35_12295).
Step 3: 3'-Phosphoadenylyl sulfate => Sulfite. Thioredoxin + 3'-Phosphoadenylyl sulfate <=> Thioredoxin disulfide + Sulfite + Adenosine 3',5'-bisphosphate (R02021, EC 1.8.4.8). Catalysed by phosphoadenosine phosphosulfate reductase: U9J35_12310.
Step 4: Sulfite => Hydrogen sulfide. Reaction R00858 or R00859. No gene is listed for this step.

[Further reactions]
- Hydrogen sulfide => L-Cysteine. O-Acetyl-L-serine + Hydrogen sulfide <=> L-Cysteine + Acetate (R00897, EC 2.5.1.47). Catalysed by cysteine synthase: cysK (U9J35_00455), cysK (U9J35_17970).

[Modules complete in this genome]
- Cysteine biosynthesis, serine => cysteine (M00021)
